645462.3.PATRIC.KEGGprot.bhi (csbl/cdifficile_diet_interactions): Terpenoid backbone biosynthesis
Organism: an organism or community that the file does not name
14 reactions and 14 genes.
The model file names no subsystems; reactions are grouped by the subsystem or pathway that their identifiers have in BiGG, VMH, KEGG or MetaCyc, so a group may be only a fragment of its pathway.
The model names genes by KEGG entries, such as psim:KR76_10670. These are probably homologs, not this organism's own genes.

1. 1-Deoxy-D-xylulose-5-phosphate isomeroreductase, EC 1.1.1.267
   2-C-methyl-D-erythritol4-phosphate + NADP <-> 1-deoxy-D-xylulose5-phosphate + NADPH + H+  (cytosol)
   Genes: psim:KR76_10670 or cdc:CD196_1994

2. Cdp-Me Kinase, EC 2.7.1.148
   4--cytidine5-diphospho-2-C-methyl-D-erythritol + ATP <-> 2-phospho-4--cytidine5-diphospho-2-C-methyl-D-erythritol + ADP + H+  (cytosol)
   Genes: cdf:CD630_35660

3. 2-C-methyl-D-erythritol 2,4-cyclodiphosphate synthase, EC 4.6.1.12
   2-C-methyl-D-erythritol2-4-cyclodiphosphate + CMP -> 2-phospho-4--cytidine5-diphospho-2-C-methyl-D-erythritol  (cytosol)
   Genes: cdc:CD196_0049

4. (E)-4-hydroxy-3-methylbut-2-en-1-yl-diphosphate:oxidized ferredoxin, EC 1.17.7.1
   2 H+ + 2-C-methyl-D-erythritol2-4-cyclodiphosphate + 2 Reducedferredoxin <-> H2O + 1-Hydroxy-2-methyl-2-butenyl 4-diphosphate + 2 Oxidizedferredoxin  (cytosol)
   Genes: cdc:CD196_1992

5. (E)-4-hydroxy-3-methylbut-2-en-1-yl diphosphate reductase, EC 1.17.1.2
   1-Hydroxy-2-methyl-2-butenyl 4-diphosphate + NADH + H+ -> DMAPP + H2O + NAD  (cytosol)
   Genes: sth:STH1670 or cdc:CD196_1738 or tfr:BR63_04245

6. Isopentenylpyrophosphate Isomerase, EC 5.3.3.2
   Isopentenyldiphosphate <-> DMAPP  (cytosol)
   Genes: mcol:MCOLE_v1c04920

7. (2E,6E)-farnesyl diphosphate synthetase, EC 2.5.1.1
   Isopentenyldiphosphate + DMAPP -> PPi + H+ + Geranyldiphosphate  (cytosol)
   Genes: cdf:CD630_12050

8. (2E,6E)-farnesyl diphosphate synthase, EC 2.5.1.10
   Geranyldiphosphate + Isopentenyldiphosphate -> PPi + H+ + Farnesyldiphosphate  (cytosol)
   Genes: cdf:CD630_12050

9. Heppp Synthase, EC 2.5.1.30
   Farnesyldiphosphate + 4 Isopentenyldiphosphate -> all-trans-Heptaprenyl diphosphate + 4 PPi + 4 H+  (cytosol)
   Genes: sth:STH903 or cdf:CD630_32720

10. Trans,Trans-Farnesyl-Diphosphate:Isopentenyl-Diphosphate Farnesyltranstransferase, EC 2.5.1.29
   Isopentenyldiphosphate + Farnesyldiphosphate -> Geranylgeranyl diphosphate + PPi + H+  (cytosol)
   Genes: cdf:CD630_12050

11. (E)-4-hydroxy-3-methylbut-2-en-1-yl diphosphate reductase, EC 1.17.1.2
   NADPH + H+ + 1-Hydroxy-2-methyl-2-butenyl 4-diphosphate -> Isopentenyldiphosphate + H2O + NADP  (cytosol)
   Genes: sth:STH1670 or cdc:CD196_1738 or tfr:BR63_04245

12. Di-Trans,Poly-Cis-Decaprenyl-Diphosphate:Isopentenyl-Diphosphate, EC 2.5.1.31
   trans,trans,cis-Geranylgeranyl diphosphate + 7 Isopentenyldiphosphate -> 7 PPi + 7 H+ + Bactoprenyl diphosphate  (cytosol)
   Genes: cdf:CD630_27620 or cdf:CD630_21360

13. Isopentenyl Phosphate Kinase, EC 2.7.4.-, 2.7.4.26
   ATP + H+ + Isopentenyl phosphate <-> ADP + Isopentenyldiphosphate  (cytosol)

14. (R)-Mevalonate:NAD+ oxidoreductase (CoA-acetylating), EC 1.1.1.88
   Mevalonic acid + 2 NAD + CoA <-> 2 NADH + 2 H+ + HMG-CoA  (cytosol)

Genes: psim:KR76_10670, cdc:CD196_1994, cdf:CD630_35660, cdc:CD196_0049, sth:STH1670, cdc:CD196_1738, tfr:BR63_04245, cdc:CD196_1992, mcol:MCOLE_v1c04920, cdf:CD630_27620, cdf:CD630_21360, sth:STH903, cdf:CD630_32720, cdf:CD630_12050